Diacylglycerol kinase beta (gene DGKB, UniProt Q9Y6T7, HMDBP00238, locus 7p21.2); also called 90 kDa diacylglycerol kinase, DAG kinase beta, DGK-beta, Diglyceride kinase beta (part 3 of 13)

Organism: Homo sapiens

Associated metabolites:
PA(12:0/20:4(6E,8Z,11Z,14Z)-OH(5S)); PA(12:0/20:4(6Z,8E,10E,14Z)-2OH(5S,12R)); PA(12:0/20:4(7E,9E,11Z,13E)-3OH(5S,6R,15S)); PA(12:0/20:4(8Z,11Z,14Z,17Z)-2OH(5S,6R)); PA(12:0/20:5(5Z,8Z,10E,14Z,17Z)-OH(12)); PA(12:0/20:5(5Z,8Z,11Z,14Z,16E)-OH(18)); PA(12:0/20:5(5Z,8Z,11Z,14Z,16E)-OH(18R)); PA(12:0/20:5(6E,8Z,11Z,14Z,17Z)-OH(5)); PA(12:0/20:5(7Z,9Z,11E,13E,17Z)-3OH(5,6,15)); PA(12:0/22:5(4Z,7Z,10Z,13Z,19Z)-O(16,17)); PA(12:0/22:6(4Z,7Z,10Z,12E,16Z,19Z)-OH(14)); PA(12:0/22:6(4Z,7Z,10Z,13E,15E,19Z)-OH(17)); PA(12:0/22:6(4Z,7Z,11E,13Z,15E,19Z)-2OH(10S,17)); PA(12:0/22:6(4Z,8Z,10Z,13Z,16Z,19Z)-OH(7)); PA(12:0/22:6(5Z,7Z,10Z,13Z,16Z,19Z)-OH(4)); PA(12:0/22:6(5Z,8E,10Z,13Z,15E,19Z)-2OH(7S, 17S)); PA(12:0/5-iso PGF2VI); PA(12:0/6 keto-PGF1alpha); PA(12:0/LTE4); PA(12:0/PGD1); PA(12:0/PGD2); PA(12:0/PGE1); PA(12:0/PGE2); PA(12:0/PGF1alpha); PA(12:0/PGF2alpha); PA(12:0/PGJ2); PA(12:0/TXB2); PA(13:0/18:1(12Z)-2OH(9,10)); PA(13:0/18:1(12Z)-O(9S,10R)); PA(13:0/18:1(9Z)-O(12,13)); PA(13:0/18:2(10E,12Z)+=O(9)); PA(13:0/18:2(9Z,11E)+=O(13)); PA(13:0/18:3(10,12,15)-OH(9)); PA(13:0/18:3(9,11,15)-OH(13)); PA(13:0/20:3(5Z,11Z,14Z)-O(8,9)); PA(13:0/20:3(5Z,8Z,11Z)-O(14R,15S)); PA(13:0/20:3(5Z,8Z,14Z)-O(11S,12R)); PA(13:0/20:3(6,8,11)-OH(5)); PA(13:0/20:3(8Z,11Z,14Z)-2OH(5,6)); PA(13:0/20:3(8Z,11Z,14Z)-O(5,6)); PA(13:0/20:4(5E,8Z,12Z,14Z)-OH(11R)); PA(13:0/20:4(5Z,7E,11Z,14Z)-OH(9)); PA(13:0/20:4(5Z,8Z,10E,14Z)-OH(12S)); PA(13:0/20:4(5Z,8Z,11Z,13E)+=O(15)); PA(13:0/20:4(5Z,8Z,11Z,13E)-OH(15S)); PA(13:0/20:4(5Z,8Z,11Z,14Z)-OH(16R)); PA(13:0/20:4(5Z,8Z,11Z,14Z)-OH(17)); PA(13:0/20:4(5Z,8Z,11Z,14Z)-OH(18R)); PA(13:0/20:4(5Z,8Z,11Z,14Z)-OH(19S)); PA(13:0/20:4(5Z,8Z,11Z,14Z)-OH(20)); PA(13:0/20:4(6E,8Z,11Z,13E)-2OH(5S,15S)); PA(13:0/20:4(6E,8Z,11Z,14Z)+=O(5)); PA(13:0/20:4(6E,8Z,11Z,14Z)-OH(5S)); PA(13:0/20:4(6Z,8E,10E,14Z)-2OH(5S,12R)); PA(13:0/20:4(7E,9E,11Z,13E)-3OH(5S,6R,15S)); PA(13:0/20:4(8Z,11Z,14Z,17Z)-2OH(5S,6R)); PA(13:0/20:5(5Z,8Z,10E,14Z,17Z)-OH(12)); PA(13:0/20:5(5Z,8Z,11Z,14Z,16E)-OH(18)); PA(13:0/20:5(5Z,8Z,11Z,14Z,16E)-OH(18R)); PA(13:0/20:5(6E,8Z,11Z,14Z,17Z)-OH(5)); PA(13:0/20:5(7Z,9Z,11E,13E,17Z)-3OH(5,6,15)); PA(13:0/22:5(4Z,7Z,10Z,13Z,19Z)-O(16,17)); PA(13:0/22:6(4Z,7Z,10Z,12E,16Z,19Z)-OH(14)); PA(13:0/22:6(4Z,7Z,10Z,13E,15E,19Z)-OH(17)); PA(13:0/22:6(4Z,7Z,11E,13Z,15E,19Z)-2OH(10S,17)); PA(13:0/22:6(4Z,8Z,10Z,13Z,16Z,19Z)-OH(7)); PA(13:0/22:6(5Z,7Z,10Z,13Z,16Z,19Z)-OH(4)); PA(13:0/22:6(5Z,8E,10Z,13Z,15E,19Z)-2OH(7S, 17S)); PA(13:0/5-iso PGF2VI); PA(13:0/6 keto-PGF1alpha); PA(13:0/LTE4); PA(13:0/PGD1); PA(13:0/PGD2); PA(13:0/PGE1); PA(13:0/PGE2); PA(13:0/PGF1alpha); PA(13:0/PGF2alpha); PA(13:0/PGJ2); PA(13:0/TXB2); PA(14:0/18:1(12Z)-2OH(9,10)); PA(14:0/18:1(12Z)-O(9S,10R)); PA(14:0/18:1(9Z)-O(12,13)); PA(14:0/18:2(10E,12Z)+=O(9)); PA(14:0/18:2(9Z,11E)+=O(13)); PA(14:0/18:2(9Z,12Z)); PA(14:0/18:3(10,12,15)-OH(9)); PA(14:0/18:3(6Z,9Z,12Z)); PA(14:0/18:3(9,11,15)-OH(13)); PA(14:0/18:3(9Z,12Z,15Z)); PA(14:0/18:4(6Z,9Z,12Z,15Z)); PA(14:0/20:0); PA(14:0/20:2(11Z,14Z)); PA(14:0/20:3(5Z,11Z,14Z)-O(8,9)); PA(14:0/20:3(5Z,8Z,11Z)); PA(14:0/20:3(5Z,8Z,11Z)-O(14R,15S)); PA(14:0/20:3(5Z,8Z,14Z)-O(11S,12R)); PA(14:0/20:3(6,8,11)-OH(5)); PA(14:0/20:3(8Z,11Z,14Z)); PA(14:0/20:3(8Z,11Z,14Z)-2OH(5,6)); PA(14:0/20:3(8Z,11Z,14Z)-O(5,6)); PA(14:0/20:4(5E,8Z,12Z,14Z)-OH(11R)); PA(14:0/20:4(5Z,7E,11Z,14Z)-OH(9)); PA(14:0/20:4(5Z,8Z,10E,14Z)-OH(12S)); PA(14:0/20:4(5Z,8Z,11Z,13E)+=O(15)); PA(14:0/20:4(5Z,8Z,11Z,13E)-OH(15S)); PA(14:0/20:4(5Z,8Z,11Z,14Z)); PA(14:0/20:4(5Z,8Z,11Z,14Z)-OH(16R)); PA(14:0/20:4(5Z,8Z,11Z,14Z)-OH(17)); PA(14:0/20:4(5Z,8Z,11Z,14Z)-OH(18R)); PA(14:0/20:4(5Z,8Z,11Z,14Z)-OH(19S)); PA(14:0/20:4(5Z,8Z,11Z,14Z)-OH(20)); PA(14:0/20:4(6E,8Z,11Z,13E)-2OH(5S,15S)); PA(14:0/20:4(6E,8Z,11Z,14Z)+=O(5)); PA(14:0/20:4(6E,8Z,11Z,14Z)-OH(5S)); PA(14:0/20:4(6Z,8E,10E,14Z)-2OH(5S,12R)); PA(14:0/20:4(7E,9E,11Z,13E)-3OH(5S,6R,15S)); PA(14:0/20:4(8Z,11Z,14Z,17Z)); PA(14:0/20:4(8Z,11Z,14Z,17Z)-2OH(5S,6R)); PA(14:0/20:5(5Z,8Z,10E,14Z,17Z)-OH(12)); PA(14:0/20:5(5Z,8Z,11Z,14Z,16E)-OH(18)); PA(14:0/20:5(5Z,8Z,11Z,14Z,16E)-OH(18R)); PA(14:0/20:5(5Z,8Z,11Z,14Z,17Z)); PA(14:0/20:5(6E,8Z,11Z,14Z,17Z)-OH(5)); PA(14:0/20:5(7Z,9Z,11E,13E,17Z)-3OH(5,6,15)); PA(14:0/22:0); PA(14:0/22:1(13Z)); PA(14:0/22:2(13Z,16Z)); PA(14:0/22:4(7Z,10Z,13Z,16Z)); PA(14:0/22:5(4Z,7Z,10Z,13Z,16Z)); PA(14:0/22:5(4Z,7Z,10Z,13Z,19Z)-O(16,17)); PA(14:0/22:5(7Z,10Z,13Z,16Z,19Z)); PA(14:0/22:6(4Z,7Z,10Z,12E,16Z,19Z)-OH(14)); PA(14:0/22:6(4Z,7Z,10Z,13E,15E,19Z)-OH(17)); PA(14:0/22:6(4Z,7Z,10Z,13Z,16Z,19Z)); PA(14:0/22:6(4Z,7Z,11E,13Z,15E,19Z)-2OH(10S,17)); PA(14:0/22:6(4Z,8Z,10Z,13Z,16Z,19Z)-OH(7)); PA(14:0/22:6(5Z,7Z,10Z,13Z,16Z,19Z)-OH(4)); PA(14:0/22:6(5Z,8E,10Z,13Z,15E,19Z)-2OH(7S, 17S)); PA(14:0/24:0); PA(14:0/24:1(15Z)); PA(14:0/5-iso PGF2VI); PA(14:0/6 keto-PGF1alpha); PA(14:0/LTE4); PA(14:0/PGD1); PA(14:0/PGD2); PA(14:0/PGE1); PA(14:0/PGE2); PA(14:0/PGF1alpha); PA(14:0/PGF2alpha); PA(14:0/PGJ2); PA(14:0/TXB2); PA(14:1(9Z)/14:0); PA(14:1(9Z)/18:1(12Z)-2OH(9,10)); PA(14:1(9Z)/18:1(12Z)-O(9S,10R)); PA(14:1(9Z)/18:1(9Z)-O(12,13)); PA(14:1(9Z)/18:2(10E,12Z)+=O(9)); PA(14:1(9Z)/18:2(9Z,11E)+=O(13)); PA(14:1(9Z)/18:2(9Z,12Z)); PA(14:1(9Z)/18:3(10,12,15)-OH(9)); PA(14:1(9Z)/18:3(6Z,9Z,12Z)); PA(14:1(9Z)/18:3(9,11,15)-OH(13)); PA(14:1(9Z)/18:3(9Z,12Z,15Z)); PA(14:1(9Z)/18:4(6Z,9Z,12Z,15Z)); PA(14:1(9Z)/20:2(11Z,14Z)); PA(14:1(9Z)/20:3(5Z,11Z,14Z)-O(8,9)); PA(14:1(9Z)/20:3(5Z,8Z,11Z)); PA(14:1(9Z)/20:3(5Z,8Z,11Z)-O(14R,15S)); PA(14:1(9Z)/20:3(5Z,8Z,14Z)-O(11S,12R)); PA(14:1(9Z)/20:3(6,8,11)-OH(5)); PA(14:1(9Z)/20:3(8Z,11Z,14Z)); PA(14:1(9Z)/20:3(8Z,11Z,14Z)-2OH(5,6)); PA(14:1(9Z)/20:3(8Z,11Z,14Z)-O(5,6)); PA(14:1(9Z)/20:4(5E,8Z,12Z,14Z)-OH(11R)); PA(14:1(9Z)/20:4(5Z,7E,11Z,14Z)-OH(9)); PA(14:1(9Z)/20:4(5Z,8Z,10E,14Z)-OH(12S)); PA(14:1(9Z)/20:4(5Z,8Z,11Z,13E)+=O(15)); PA(14:1(9Z)/20:4(5Z,8Z,11Z,13E)-OH(15S)); PA(14:1(9Z)/20:4(5Z,8Z,11Z,14Z)); PA(14:1(9Z)/20:4(5Z,8Z,11Z,14Z)-OH(16R)); PA(14:1(9Z)/20:4(5Z,8Z,11Z,14Z)-OH(17)); PA(14:1(9Z)/20:4(5Z,8Z,11Z,14Z)-OH(18R)); PA(14:1(9Z)/20:4(5Z,8Z,11Z,14Z)-OH(19S)); PA(14:1(9Z)/20:4(5Z,8Z,11Z,14Z)-OH(20)); PA(14:1(9Z)/20:4(6E,8Z,11Z,13E)-2OH(5S,15S)); PA(14:1(9Z)/20:4(6E,8Z,11Z,14Z)+=O(5)); PA(14:1(9Z)/20:4(6E,8Z,11Z,14Z)-OH(5S)); PA(14:1(9Z)/20:4(6Z,8E,10E,14Z)-2OH(5S,12R)); PA(14:1(9Z)/20:4(7E,9E,11Z,13E)-3OH(5S,6R,15S)); PA(14:1(9Z)/20:4(8Z,11Z,14Z,17Z)); PA(14:1(9Z)/20:4(8Z,11Z,14Z,17Z)-2OH(5S,6R)); PA(14:1(9Z)/20:5(5Z,8Z,10E,14Z,17Z)-OH(12)); PA(14:1(9Z)/20:5(5Z,8Z,11Z,14Z,16E)-OH(18)); PA(14:1(9Z)/20:5(5Z,8Z,11Z,14Z,16E)-OH(18R)); PA(14:1(9Z)/20:5(5Z,8Z,11Z,14Z,17Z)); PA(14:1(9Z)/20:5(6E,8Z,11Z,14Z,17Z)-OH(5)); PA(14:1(9Z)/20:5(7Z,9Z,11E,13E,17Z)-3OH(5,6,15)); PA(14:1(9Z)/22:1(13Z)); PA(14:1(9Z)/22:2(13Z,16Z)); PA(14:1(9Z)/22:4(7Z,10Z,13Z,16Z)); PA(14:1(9Z)/22:5(4Z,7Z,10Z,13Z,16Z)); PA(14:1(9Z)/22:5(4Z,7Z,10Z,13Z,19Z)-O(16,17)); PA(14:1(9Z)/22:5(7Z,10Z,13Z,16Z,19Z)); PA(14:1(9Z)/22:6(4Z,7Z,10Z,12E,16Z,19Z)-OH(14)); PA(14:1(9Z)/22:6(4Z,7Z,10Z,13E,15E,19Z)-OH(17)); PA(14:1(9Z)/22:6(4Z,7Z,10Z,13Z,16Z,19Z)); PA(14:1(9Z)/22:6(4Z,7Z,11E,13Z,15E,19Z)-2OH(10S,17)); PA(14:1(9Z)/22:6(4Z,8Z,10Z,13Z,16Z,19Z)-OH(7)); PA(14:1(9Z)/22:6(5Z,7Z,10Z,13Z,16Z,19Z)-OH(4)); PA(14:1(9Z)/22:6(5Z,8E,10Z,13Z,15E,19Z)-2OH(7S, 17S)); PA(14:1(9Z)/24:0); PA(14:1(9Z)/24:1(15Z)); PA(14:1(9Z)/5-iso PGF2VI); PA(14:1(9Z)/6 keto-PGF1alpha); PA(14:1(9Z)/LTE4); PA(14:1(9Z)/PGD1); PA(14:1(9Z)/PGD2); PA(14:1(9Z)/PGE1); PA(14:1(9Z)/PGE2); PA(14:1(9Z)/PGF1alpha); PA(14:1(9Z)/PGF2alpha); PA(14:1(9Z)/PGJ2); PA(14:1(9Z)/TXB2); PA(15:0/14:0); PA(15:0/14:1(9Z)); PA(15:0/18:0); PA(15:0/18:1(12Z)-2OH(9,10)); PA(15:0/18:1(12Z)-O(9S,10R)); PA(15:0/18:1(9Z)-O(12,13)); PA(15:0/18:2(10E,12Z)+=O(9)); PA(15:0/18:2(9Z,11E)+=O(13)); PA(15:0/18:2(9Z,12Z)); PA(15:0/18:3(10,12,15)-OH(9)); PA(15:0/18:3(6Z,9Z,12Z)); PA(15:0/18:3(9,11,15)-OH(13)); PA(15:0/18:3(9Z,12Z,15Z)); PA(15:0/18:4(6Z,9Z,12Z,15Z)); PA(15:0/20:0); PA(15:0/20:2(11Z,14Z)); PA(15:0/20:3(5Z,11Z,14Z)-O(8,9)); PA(15:0/20:3(5Z,8Z,11Z)); PA(15:0/20:3(5Z,8Z,11Z)-O(14R,15S)); PA(15:0/20:3(5Z,8Z,14Z)-O(11S,12R)); PA(15:0/20:3(6,8,11)-OH(5)); PA(15:0/20:3(8Z,11Z,14Z)); PA(15:0/20:3(8Z,11Z,14Z)-2OH(5,6)); PA(15:0/20:3(8Z,11Z,14Z)-O(5,6)); PA(15:0/20:4(5E,8Z,12Z,14Z)-OH(11R)); PA(15:0/20:4(5Z,7E,11Z,14Z)-OH(9)); PA(15:0/20:4(5Z,8Z,10E,14Z)-OH(12S)); PA(15:0/20:4(5Z,8Z,11Z,13E)+=O(15)); PA(15:0/20:4(5Z,8Z,11Z,13E)-OH(15S)); PA(15:0/20:4(5Z,8Z,11Z,14Z)); PA(15:0/20:4(5Z,8Z,11Z,14Z)-OH(16R)); PA(15:0/20:4(5Z,8Z,11Z,14Z)-OH(17)); PA(15:0/20:4(5Z,8Z,11Z,14Z)-OH(18R)); PA(15:0/20:4(5Z,8Z,11Z,14Z)-OH(19S)); PA(15:0/20:4(5Z,8Z,11Z,14Z)-OH(20)); PA(15:0/20:4(6E,8Z,11Z,13E)-2OH(5S,15S)); PA(15:0/20:4(6E,8Z,11Z,14Z)+=O(5)); PA(15:0/20:4(6E,8Z,11Z,14Z)-OH(5S)); PA(15:0/20:4(6Z,8E,10E,14Z)-2OH(5S,12R)); PA(15:0/20:4(7E,9E,11Z,13E)-3OH(5S,6R,15S)); PA(15:0/20:4(8Z,11Z,14Z,17Z)); PA(15:0/20:4(8Z,11Z,14Z,17Z)-2OH(5S,6R)); PA(15:0/20:5(5Z,8Z,10E,14Z,17Z)-OH(12)); PA(15:0/20:5(5Z,8Z,11Z,14Z,16E)-OH(18)); PA(15:0/20:5(5Z,8Z,11Z,14Z,16E)-OH(18R)); PA(15:0/20:5(5Z,8Z,11Z,14Z,17Z)); PA(15:0/20:5(6E,8Z,11Z,14Z,17Z)-OH(5)); PA(15:0/20:5(7Z,9Z,11E,13E,17Z)-3OH(5,6,15)); PA(15:0/22:0); PA(15:0/22:1(13Z)); PA(15:0/22:2(13Z,16Z)); PA(15:0/22:4(7Z,10Z,13Z,16Z)); PA(15:0/22:5(4Z,7Z,10Z,13Z,16Z)); PA(15:0/22:5(4Z,7Z,10Z,13Z,19Z)-O(16,17)); PA(15:0/22:5(7Z,10Z,13Z,16Z,19Z)); PA(15:0/22:6(4Z,7Z,10Z,12E,16Z,19Z)-OH(14)); PA(15:0/22:6(4Z,7Z,10Z,13E,15E,19Z)-OH(17)); PA(15:0/22:6(4Z,7Z,10Z,13Z,16Z,19Z)); PA(15:0/22:6(4Z,7Z,11E,13Z,15E,19Z)-2OH(10S,17)); PA(15:0/22:6(4Z,8Z,10Z,13Z,16Z,19Z)-OH(7)); PA(15:0/22:6(5Z,7Z,10Z,13Z,16Z,19Z)-OH(4)); PA(15:0/22:6(5Z,8E,10Z,13Z,15E,19Z)-2OH(7S, 17S)); PA(15:0/24:0); PA(15:0/24:1(15Z)); PA(15:0/5-iso PGF2VI); PA(15:0/6 keto-PGF1alpha); PA(15:0/LTE4); PA(15:0/PGD1); PA(15:0/PGD2); PA(15:0/PGE1); PA(15:0/PGE2); PA(15:0/PGF1alpha); PA(15:0/PGF2alpha); PA(15:0/PGJ2); PA(15:0/TXB2); PA(16:0/14:0); PA(16:0/14:1(9Z)); PA(16:0/15:0); PA(16:0/18:1(12Z)-2OH(9,10)); PA(16:0/18:1(12Z)-O(9S,10R)); PA(16:0/18:1(9Z)-O(12,13)); PA(16:0/18:2(10E,12Z)+=O(9)); PA(16:0/18:2(9Z,11E)+=O(13)); PA(16:0/18:3(10,12,15)-OH(9)); PA(16:0/18:3(6Z,9Z,12Z)); PA(16:0/18:3(9,11,15)-OH(13)); PA(16:0/18:3(9Z,12Z,15Z)); PA(16:0/18:4(6Z,9Z,12Z,15Z)); PA(16:0/20:0); PA(16:0/20:2(11Z,14Z)); PA(16:0/20:3(5Z,11Z,14Z)-O(8,9)); PA(16:0/20:3(5Z,8Z,11Z)); PA(16:0/20:3(5Z,8Z,11Z)-O(14R,15S)); PA(16:0/20:3(5Z,8Z,14Z)-O(11S,12R)); PA(16:0/20:3(6,8,11)-OH(5)); PA(16:0/20:3(8Z,11Z,14Z)); PA(16:0/20:3(8Z,11Z,14Z)-2OH(5,6)); PA(16:0/20:3(8Z,11Z,14Z)-O(5,6)); PA(16:0/20:4(5E,8Z,12Z,14Z)-OH(11R)); PA(16:0/20:4(5Z,7E,11Z,14Z)-OH(9)); PA(16:0/20:4(5Z,8Z,10E,14Z)-OH(12S)); PA(16:0/20:4(5Z,8Z,11Z,13E)+=O(15)); PA(16:0/20:4(5Z,8Z,11Z,13E)-OH(15S)); PA(16:0/20:4(5Z,8Z,11Z,14Z)); PA(16:0/20:4(5Z,8Z,11Z,14Z)-OH(16R)); PA(16:0/20:4(5Z,8Z,11Z,14Z)-OH(17)); PA(16:0/20:4(5Z,8Z,11Z,14Z)-OH(18R)); PA(16:0/20:4(5Z,8Z,11Z,14Z)-OH(19S)); PA(16:0/20:4(5Z,8Z,11Z,14Z)-OH(20)); PA(16:0/20:4(6E,8Z,11Z,13E)-2OH(5S,15S)); PA(16:0/20:4(6E,8Z,11Z,14Z)+=O(5)); PA(16:0/20:4(6E,8Z,11Z,14Z)-OH(5S)); PA(16:0/20:4(6Z,8E,10E,14Z)-2OH(5S,12R)); PA(16:0/20:4(7E,9E,11Z,13E)-3OH(5S,6R,15S)); PA(16:0/20:4(8Z,11Z,14Z,17Z)); PA(16:0/20:4(8Z,11Z,14Z,17Z)-2OH(5S,6R)); PA(16:0/20:5(5Z,8Z,10E,14Z,17Z)-OH(12)); PA(16:0/20:5(5Z,8Z,11Z,14Z,16E)-OH(18)); PA(16:0/20:5(5Z,8Z,11Z,14Z,16E)-OH(18R)); PA(16:0/20:5(5Z,8Z,11Z,14Z,17Z)); PA(16:0/20:5(6E,8Z,11Z,14Z,17Z)-OH(5)); PA(16:0/20:5(7Z,9Z,11E,13E,17Z)-3OH(5,6,15)); PA(16:0/22:0); PA(16:0/22:1(13Z)); PA(16:0/22:2(13Z,16Z)); PA(16:0/22:4(7Z,10Z,13Z,16Z)); PA(16:0/22:5(4Z,7Z,10Z,13Z,16Z)); PA(16:0/22:5(4Z,7Z,10Z,13Z,19Z)-O(16,17)); PA(16:0/22:5(7Z,10Z,13Z,16Z,19Z)); PA(16:0/22:6(4Z,7Z,10Z,12E,16Z,19Z)-OH(14)); PA(16:0/22:6(4Z,7Z,10Z,13E,15E,19Z)-OH(17)); PA(16:0/22:6(4Z,7Z,10Z,13Z,16Z,19Z)); PA(16:0/22:6(4Z,7Z,11E,13Z,15E,19Z)-2OH(10S,17)); PA(16:0/22:6(4Z,8Z,10Z,13Z,16Z,19Z)-OH(7)); PA(16:0/22:6(5Z,7Z,10Z,13Z,16Z,19Z)-OH(4)); PA(16:0/22:6(5Z,8E,10Z,13Z,15E,19Z)-2OH(7S, 17S)); PA(16:0/24:0); PA(16:0/24:1(15Z)); PA(16:0/5-iso PGF2VI); PA(16:0/6 keto-PGF1alpha); PA(16:0/LTE4); PA(16:0/PGD1); PA(16:0/PGD2); PA(16:0/PGE1); PA(16:0/PGE2); PA(16:0/PGF1alpha); PA(16:0/PGF2alpha); PA(16:0/PGJ2); PA(16:0/TXB2); PA(16:1(9Z)/14:0); PA(16:1(9Z)/14:1(9Z)); PA(16:1(9Z)/15:0); PA(16:1(9Z)/16:0); PA(16:1(9Z)/18:1(12Z)-2OH(9,10)); PA(16:1(9Z)/18:1(12Z)-O(9S,10R)); PA(16:1(9Z)/18:1(9Z)-O(12,13)); PA(16:1(9Z)/18:2(10E,12Z)+=O(9)); PA(16:1(9Z)/18:2(9Z,11E)+=O(13)); PA(16:1(9Z)/18:2(9Z,12Z)); PA(16:1(9Z)/18:3(10,12,15)-OH(9)); PA(16:1(9Z)/18:3(6Z,9Z,12Z)); PA(16:1(9Z)/18:3(9,11,15)-OH(13)); PA(16:1(9Z)/18:3(9Z,12Z,15Z)); PA(16:1(9Z)/18:4(6Z,9Z,12Z,15Z)); PA(16:1(9Z)/20:2(11Z,14Z)); PA(16:1(9Z)/20:3(5Z,11Z,14Z)-O(8,9)); PA(16:1(9Z)/20:3(5Z,8Z,11Z)); PA(16:1(9Z)/20:3(5Z,8Z,11Z)-O(14R,15S)); PA(16:1(9Z)/20:3(5Z,8Z,14Z)-O(11S,12R)); PA(16:1(9Z)/20:3(6,8,11)-OH(5)); PA(16:1(9Z)/20:3(8Z,11Z,14Z)); PA(16:1(9Z)/20:3(8Z,11Z,14Z)-2OH(5,6)); PA(16:1(9Z)/20:3(8Z,11Z,14Z)-O(5,6)); PA(16:1(9Z)/20:4(5E,8Z,12Z,14Z)-OH(11R)); PA(16:1(9Z)/20:4(5Z,7E,11Z,14Z)-OH(9)); PA(16:1(9Z)/20:4(5Z,8Z,10E,14Z)-OH(12S)); PA(16:1(9Z)/20:4(5Z,8Z,11Z,13E)+=O(15)); PA(16:1(9Z)/20:4(5Z,8Z,11Z,13E)-OH(15S)); PA(16:1(9Z)/20:4(5Z,8Z,11Z,14Z)); PA(16:1(9Z)/20:4(5Z,8Z,11Z,14Z)-OH(16R)); PA(16:1(9Z)/20:4(5Z,8Z,11Z,14Z)-OH(17)); PA(16:1(9Z)/20:4(5Z,8Z,11Z,14Z)-OH(18R)); PA(16:1(9Z)/20:4(5Z,8Z,11Z,14Z)-OH(19S)); PA(16:1(9Z)/20:4(5Z,8Z,11Z,14Z)-OH(20)); PA(16:1(9Z)/20:4(6E,8Z,11Z,13E)-2OH(5S,15S)); PA(16:1(9Z)/20:4(6E,8Z,11Z,14Z)+=O(5)); PA(16:1(9Z)/20:4(6E,8Z,11Z,14Z)-OH(5S)); PA(16:1(9Z)/20:4(6Z,8E,10E,14Z)-2OH(5S,12R)); PA(16:1(9Z)/20:4(7E,9E,11Z,13E)-3OH(5S,6R,15S)); PA(16:1(9Z)/20:4(8Z,11Z,14Z,17Z)); PA(16:1(9Z)/20:4(8Z,11Z,14Z,17Z)-2OH(5S,6R)); PA(16:1(9Z)/20:5(5Z,8Z,10E,14Z,17Z)-OH(12)); PA(16:1(9Z)/20:5(5Z,8Z,11Z,14Z,16E)-OH(18)); PA(16:1(9Z)/20:5(5Z,8Z,11Z,14Z,16E)-OH(18R)); PA(16:1(9Z)/20:5(5Z,8Z,11Z,14Z,17Z)); PA(16:1(9Z)/20:5(6E,8Z,11Z,14Z,17Z)-OH(5)); PA(16:1(9Z)/20:5(7Z,9Z,11E,13E,17Z)-3OH(5,6,15)); PA(16:1(9Z)/22:0); PA(16:1(9Z)/22:1(13Z)); PA(16:1(9Z)/22:2(13Z,16Z)); PA(16:1(9Z)/22:4(7Z,10Z,13Z,16Z)); PA(16:1(9Z)/22:5(4Z,7Z,10Z,13Z,16Z)); PA(16:1(9Z)/22:5(4Z,7Z,10Z,13Z,19Z)-O(16,17)); PA(16:1(9Z)/22:5(7Z,10Z,13Z,16Z,19Z)); PA(16:1(9Z)/22:6(4Z,7Z,10Z,12E,16Z,19Z)-OH(14)); PA(16:1(9Z)/22:6(4Z,7Z,10Z,13E,15E,19Z)-OH(17)); PA(16:1(9Z)/22:6(4Z,7Z,10Z,13Z,16Z,19Z)); PA(16:1(9Z)/22:6(4Z,7Z,11E,13Z,15E,19Z)-2OH(10S,17)); PA(16:1(9Z)/22:6(4Z,8Z,10Z,13Z,16Z,19Z)-OH(7)); PA(16:1(9Z)/22:6(5Z,7Z,10Z,13Z,16Z,19Z)-OH(4)); PA(16:1(9Z)/22:6(5Z,8E,10Z,13Z,15E,19Z)-2OH(7S, 17S)); PA(16:1(9Z)/24:0); PA(16:1(9Z)/24:1(15Z)); PA(16:1(9Z)/5-iso PGF2VI); PA(16:1(9Z)/6 keto-PGF1alpha); PA(16:1(9Z)/LTE4); PA(16:1(9Z)/PGD1); PA(16:1(9Z)/PGD2); PA(16:1(9Z)/PGE1); PA(16:1(9Z)/PGE2); PA(16:1(9Z)/PGF1alpha); PA(16:1(9Z)/PGF2alpha); PA(16:1(9Z)/PGJ2); PA(16:1(9Z)/TXB2); PA(17:0/18:1(12Z)-2OH(9,10)); PA(17:0/18:1(12Z)-O(9S,10R)); PA(17:0/18:1(9Z)-O(12,13)); PA(17:0/18:2(10E,12Z)+=O(9)); PA(17:0/18:2(9Z,11E)+=O(13)); PA(17:0/18:3(10,12,15)-OH(9)); PA(17:0/18:3(9,11,15)-OH(13)); PA(17:0/20:3(5Z,11Z,14Z)-O(8,9)); PA(17:0/20:3(5Z,8Z,11Z)-O(14R,15S)); PA(17:0/20:3(5Z,8Z,14Z)-O(11S,12R)); PA(17:0/20:3(6,8,11)-OH(5)); PA(17:0/20:3(8Z,11Z,14Z)-2OH(5,6)); PA(17:0/20:3(8Z,11Z,14Z)-O(5,6)); PA(17:0/20:4(5E,8Z,12Z,14Z)-OH(11R)); PA(17:0/20:4(5Z,7E,11Z,14Z)-OH(9)); PA(17:0/20:4(5Z,8Z,10E,14Z)-OH(12S)); PA(17:0/20:4(5Z,8Z,11Z,13E)+=O(15)); PA(17:0/20:4(5Z,8Z,11Z,13E)-OH(15S)); PA(17:0/20:4(5Z,8Z,11Z,14Z)-OH(16R)); PA(17:0/20:4(5Z,8Z,11Z,14Z)-OH(17)); PA(17:0/20:4(5Z,8Z,11Z,14Z)-OH(18R)); PA(17:0/20:4(5Z,8Z,11Z,14Z)-OH(19S)); PA(17:0/20:4(5Z,8Z,11Z,14Z)-OH(20)); PA(17:0/20:4(6E,8Z,11Z,13E)-2OH(5S,15S)); PA(17:0/20:4(6E,8Z,11Z,14Z)+=O(5)); PA(17:0/20:4(6E,8Z,11Z,14Z)-OH(5S)); PA(17:0/20:4(6Z,8E,10E,14Z)-2OH(5S,12R)); PA(17:0/20:4(7E,9E,11Z,13E)-3OH(5S,6R,15S)); PA(17:0/20:4(8Z,11Z,14Z,17Z)-2OH(5S,6R)); PA(17:0/20:5(5Z,8Z,10E,14Z,17Z)-OH(12)); PA(17:0/20:5(5Z,8Z,11Z,14Z,16E)-OH(18)); PA(17:0/20:5(5Z,8Z,11Z,14Z,16E)-OH(18R)); PA(17:0/20:5(6E,8Z,11Z,14Z,17Z)-OH(5)); PA(17:0/20:5(7Z,9Z,11E,13E,17Z)-3OH(5,6,15)); PA(17:0/22:5(4Z,7Z,10Z,13Z,19Z)-O(16,17)); PA(17:0/22:6(4Z,7Z,10Z,12E,16Z,19Z)-OH(14)); PA(17:0/22:6(4Z,7Z,10Z,13E,15E,19Z)-OH(17)); PA(17:0/22:6(4Z,7Z,11E,13Z,15E,19Z)-2OH(10S,17)); PA(17:0/22:6(4Z,8Z,10Z,13Z,16Z,19Z)-OH(7)); PA(17:0/22:6(5Z,7Z,10Z,13Z,16Z,19Z)-OH(4)); PA(17:0/22:6(5Z,8E,10Z,13Z,15E,19Z)-2OH(7S, 17S)); PA(17:0/5-iso PGF2VI); PA(17:0/6 keto-PGF1alpha); PA(17:0/LTE4); PA(17:0/PGD1); PA(17:0/PGD2); PA(17:0/PGE1); PA(17:0/PGE2); PA(17:0/PGF1alpha); PA(17:0/PGF2alpha); PA(17:0/PGJ2); PA(17:0/TXB2); PA(18:0/14:0); PA(18:0/14:1(9Z)); PA(18:0/15:0); PA(18:0/16:0); PA(18:0/16:1(9Z)); PA(18:0/18:1(12Z)-2OH(9,10)); PA(18:0/18:1(12Z)-O(9S,10R)); PA(18:0/18:1(9Z)-O(12,13)); PA(18:0/18:2(10E,12Z)+=O(9)); PA(18:0/18:2(9Z,11E)+=O(13)); PA(18:0/18:3(10,12,15)-OH(9)); PA(18:0/18:3(6Z,9Z,12Z)); PA(18:0/18:3(9,11,15)-OH(13)); PA(18:0/18:3(9Z,12Z,15Z)); PA(18:0/18:4(6Z,9Z,12Z,15Z)); PA(18:0/20:0); PA(18:0/20:1(11Z)); PA(18:0/20:2(11Z,14Z)); PA(18:0/20:3(5Z,11Z,14Z)-O(8,9)); PA(18:0/20:3(5Z,8Z,11Z)); PA(18:0/20:3(5Z,8Z,11Z)-O(14R,15S)); PA(18:0/20:3(5Z,8Z,14Z)-O(11S,12R)); PA(18:0/20:3(6,8,11)-OH(5)); PA(18:0/20:3(8Z,11Z,14Z)); PA(18:0/20:3(8Z,11Z,14Z)-2OH(5,6)); PA(18:0/20:3(8Z,11Z,14Z)-O(5,6)); PA(18:0/20:4(5E,8Z,12Z,14Z)-OH(11R)); PA(18:0/20:4(5Z,7E,11Z,14Z)-OH(9)); PA(18:0/20:4(5Z,8Z,10E,14Z)-OH(12S)); PA(18:0/20:4(5Z,8Z,11Z,13E)+=O(15)); PA(18:0/20:4(5Z,8Z,11Z,13E)-OH(15S)); PA(18:0/20:4(5Z,8Z,11Z,14Z)); PA(18:0/20:4(5Z,8Z,11Z,14Z)-OH(16R)); PA(18:0/20:4(5Z,8Z,11Z,14Z)-OH(17)); PA(18:0/20:4(5Z,8Z,11Z,14Z)-OH(18R)); PA(18:0/20:4(5Z,8Z,11Z,14Z)-OH(19S)); PA(18:0/20:4(5Z,8Z,11Z,14Z)-OH(20)); PA(18:0/20:4(6E,8Z,11Z,13E)-2OH(5S,15S)); PA(18:0/20:4(6E,8Z,11Z,14Z)+=O(5)); PA(18:0/20:4(6E,8Z,11Z,14Z)-OH(5S)); PA(18:0/20:4(6Z,8E,10E,14Z)-2OH(5S,12R)); PA(18:0/20:4(7E,9E,11Z,13E)-3OH(5S,6R,15S)); PA(18:0/20:4(8Z,11Z,14Z,17Z)); PA(18:0/20:4(8Z,11Z,14Z,17Z)-2OH(5S,6R)); PA(18:0/20:5(5Z,8Z,10E,14Z,17Z)-OH(12)); PA(18:0/20:5(5Z,8Z,11Z,14Z,16E)-OH(18)); PA(18:0/20:5(5Z,8Z,11Z,14Z,16E)-OH(18R)); PA(18:0/20:5(5Z,8Z,11Z,14Z,17Z)); PA(18:0/20:5(6E,8Z,11Z,14Z,17Z)-OH(5)); PA(18:0/20:5(7Z,9Z,11E,13E,17Z)-3OH(5,6,15)); PA(18:0/22:0); PA(18:0/22:1(13Z)); PA(18:0/22:2(13Z,16Z)); PA(18:0/22:4(7Z,10Z,13Z,16Z)); PA(18:0/22:5(4Z,7Z,10Z,13Z,16Z)); PA(18:0/22:5(4Z,7Z,10Z,13Z,19Z)-O(16,17)); PA(18:0/22:5(7Z,10Z,13Z,16Z,19Z)); PA(18:0/22:6(4Z,7Z,10Z,12E,16Z,19Z)-OH(14)); PA(18:0/22:6(4Z,7Z,10Z,13E,15E,19Z)-OH(17)); PA(18:0/22:6(4Z,7Z,10Z,13Z,16Z,19Z)); PA(18:0/22:6(4Z,7Z,11E,13Z,15E,19Z)-2OH(10S,17)); PA(18:0/22:6(4Z,8Z,10Z,13Z,16Z,19Z)-OH(7)); PA(18:0/22:6(5Z,7Z,10Z,13Z,16Z,19Z)-OH(4)); PA(18:0/22:6(5Z,8E,10Z,13Z,15E,19Z)-2OH(7S, 17S)); PA(18:0/24:0); PA(18:0/24:1(15Z)); PA(18:0/5-iso PGF2VI); PA(18:0/6 keto-PGF1alpha); PA(18:0/LTE4); PA(18:0/PGD1); PA(18:0/PGD2); PA(18:0/PGE1); PA(18:0/PGE2); PA(18:0/PGF1alpha); PA(18:0/PGF2alpha); PA(18:0/PGJ2); PA(18:0/TXB2); PA(18:1(11Z)/14:0); PA(18:1(11Z)/14:1(9Z)); PA(18:1(11Z)/15:0); PA(18:1(11Z)/16:0); PA(18:1(11Z)/16:1(9Z)); PA(18:1(11Z)/18:0); PA(18:1(11Z)/18:1(12Z)-2OH(9,10)); PA(18:1(11Z)/18:1(12Z)-O(9S,10R)); PA(18:1(11Z)/18:1(9Z)-O(12,13)); PA(18:1(11Z)/18:2(10E,12Z)+=O(9)); PA(18:1(11Z)/18:2(9Z,11E)+=O(13)); PA(18:1(11Z)/18:2(9Z,12Z)); PA(18:1(11Z)/18:3(10,12,15)-OH(9)); PA(18:1(11Z)/18:3(6Z,9Z,12Z)); PA(18:1(11Z)/18:3(9,11,15)-OH(13)); PA(18:1(11Z)/18:3(9Z,12Z,15Z)); PA(18:1(11Z)/18:4(6Z,9Z,12Z,15Z)); PA(18:1(11Z)/20:0); PA(18:1(11Z)/20:1(11Z)); PA(18:1(11Z)/20:2(11Z,14Z)); PA(18:1(11Z)/20:3(5Z,11Z,14Z)-O(8,9)); PA(18:1(11Z)/20:3(5Z,8Z,11Z)); PA(18:1(11Z)/20:3(5Z,8Z,11Z)-O(14R,15S)); PA(18:1(11Z)/20:3(5Z,8Z,14Z)-O(11S,12R)); PA(18:1(11Z)/20:3(6,8,11)-OH(5)); PA(18:1(11Z)/20:3(8Z,11Z,14Z)); PA(18:1(11Z)/20:3(8Z,11Z,14Z)-2OH(5,6)); PA(18:1(11Z)/20:3(8Z,11Z,14Z)-O(5,6)); PA(18:1(11Z)/20:4(5E,8Z,12Z,14Z)-OH(11R)); PA(18:1(11Z)/20:4(5Z,7E,11Z,14Z)-OH(9)); PA(18:1(11Z)/20:4(5Z,8Z,10E,14Z)-OH(12S)); PA(18:1(11Z)/20:4(5Z,8Z,11Z,13E)+=O(15)); PA(18:1(11Z)/20:4(5Z,8Z,11Z,13E)-OH(15S)); PA(18:1(11Z)/20:4(5Z,8Z,11Z,14Z)); PA(18:1(11Z)/20:4(5Z,8Z,11Z,14Z)-OH(16R)); PA(18:1(11Z)/20:4(5Z,8Z,11Z,14Z)-OH(17)); PA(18:1(11Z)/20:4(5Z,8Z,11Z,14Z)-OH(18R)); PA(18:1(11Z)/20:4(5Z,8Z,11Z,14Z)-OH(19S)); PA(18:1(11Z)/20:4(5Z,8Z,11Z,14Z)-OH(20)); PA(18:1(11Z)/20:4(6E,8Z,11Z,13E)-2OH(5S,15S)); PA(18:1(11Z)/20:4(6E,8Z,11Z,14Z)+=O(5)); PA(18:1(11Z)/20:4(6E,8Z,11Z,14Z)-OH(5S)); PA(18:1(11Z)/20:4(6Z,8E,10E,14Z)-2OH(5S,12R)); PA(18:1(11Z)/20:4(7E,9E,11Z,13E)-3OH(5S,6R,15S)); PA(18:1(11Z)/20:4(8Z,11Z,14Z,17Z)); PA(18:1(11Z)/20:4(8Z,11Z,14Z,17Z)-2OH(5S,6R)); PA(18:1(11Z)/20:5(5Z,8Z,10E,14Z,17Z)-OH(12)); PA(18:1(11Z)/20:5(5Z,8Z,11Z,14Z,16E)-OH(18)); PA(18:1(11Z)/20:5(5Z,8Z,11Z,14Z,16E)-OH(18R)); PA(18:1(11Z)/20:5(5Z,8Z,11Z,14Z,17Z)); PA(18:1(11Z)/20:5(6E,8Z,11Z,14Z,17Z)-OH(5)); PA(18:1(11Z)/20:5(7Z,9Z,11E,13E,17Z)-3OH(5,6,15)); PA(18:1(11Z)/22:0); PA(18:1(11Z)/22:1(13Z)); PA(18:1(11Z)/22:2(13Z,16Z)); PA(18:1(11Z)/22:4(7Z,10Z,13Z,16Z)); PA(18:1(11Z)/22:5(4Z,7Z,10Z,13Z,16Z)); PA(18:1(11Z)/22:5(4Z,7Z,10Z,13Z,19Z)-O(16,17)); PA(18:1(11Z)/22:5(7Z,10Z,13Z,16Z,19Z)); PA(18:1(11Z)/22:6(4Z,7Z,10Z,12E,16Z,19Z)-OH(14)); PA(18:1(11Z)/22:6(4Z,7Z,10Z,13E,15E,19Z)-OH(17)); PA(18:1(11Z)/22:6(4Z,7Z,10Z,13Z,16Z,19Z)); PA(18:1(11Z)/22:6(4Z,7Z,11E,13Z,15E,19Z)-2OH(10S,17)); PA(18:1(11Z)/22:6(4Z,8Z,10Z,13Z,16Z,19Z)-OH(7)); PA(18:1(11Z)/22:6(5Z,7Z,10Z,13Z,16Z,19Z)-OH(4)); PA(18:1(11Z)/22:6(5Z,8E,10Z,13Z,15E,19Z)-2OH(7S, 17S)); PA(18:1(11Z)/24:0); PA(18:1(11Z)/24:1(15Z)); PA(18:1(11Z)/5-iso PGF2VI); PA(18:1(11Z)/6 keto-PGF1alpha); PA(18:1(11Z)/LTE4); PA(18:1(11Z)/PGD1); PA(18:1(11Z)/PGD2); PA(18:1(11Z)/PGE1); PA(18:1(11Z)/PGE2); PA(18:1(11Z)/PGF1alpha); PA(18:1(11Z)/PGF2alpha); PA(18:1(11Z)/PGJ2); PA(18:1(11Z)/TXB2); PA(18:1(12Z)-2OH(9,10)/10:0); PA(18:1(12Z)-2OH(9,10)/12:0); PA(18:1(12Z)-2OH(9,10)/13:0); PA(18:1(12Z)-2OH(9,10)/14:0); PA(18:1(12Z)-2OH(9,10)/14:1(9Z)); PA(18:1(12Z)-2OH(9,10)/15:0); PA(18:1(12Z)-2OH(9,10)/16:0); PA(18:1(12Z)-2OH(9,10)/16:1(9Z)); PA(18:1(12Z)-2OH(9,10)/17:0); PA(18:1(12Z)-2OH(9,10)/18:0); PA(18:1(12Z)-2OH(9,10)/18:1(11Z)); PA(18:1(12Z)-2OH(9,10)/18:1(9Z)); PA(18:1(12Z)-2OH(9,10)/18:2(9Z,11Z)); PA(18:1(12Z)-2OH(9,10)/18:2(9Z,12Z)); PA(18:1(12Z)-2OH(9,10)/18:3(6Z,9Z,12Z)); PA(18:1(12Z)-2OH(9,10)/18:3(9Z,12Z,15Z)); PA(18:1(12Z)-2OH(9,10)/18:4(6Z,9Z,12Z,15Z)); PA(18:1(12Z)-2OH(9,10)/19:0); PA(18:1(12Z)-2OH(9,10)/19:2(10Z,13Z)); PA(18:1(12Z)-2OH(9,10)/20:0); PA(18:1(12Z)-2OH(9,10)/20:1(11Z)); PA(18:1(12Z)-2OH(9,10)/20:2(11Z,14Z)); PA(18:1(12Z)-2OH(9,10)/20:3(5Z,8Z,11Z)); PA(18:1(12Z)-2OH(9,10)/20:3(8Z,11Z,14Z)); PA(18:1(12Z)-2OH(9,10)/20:4(5Z,8Z,11Z,14Z)); PA(18:1(12Z)-2OH(9,10)/20:4(8Z,11Z,14Z,17Z))